Solanum_tuberosum_SEED_model (dengxiao01/model_contorl): cis-vaccenate biosynthesis
Organism: Solanum tuberosum
3 reactions and 5 genes.
The model file names no subsystems; reactions are grouped by the subsystem or pathway that their identifiers have in BiGG, VMH, KEGG or MetaCyc, so a group may be only a fragment of its pathway.

1. RXN-9555, EC 3.1.2.14
   H2O + Cis-vaccenoyl-ACPs <=> H+ + ACP + (11Z)-octadec-11-enoate  (stroma_0)
   Genes: PGSC0003DMT400051951

2. FabF_d0, EC 2.3.1.179
   CO2 + ACP + 3-oxo-cis-vaccenoyl-ACPs => Malonyl-acyl-carrierprotein- + O-(S-9Z-hexadecenoylpantetheine-4'-phosphoryl)-L-serine residue  (stroma_0)
   Genes: PGSC0003DMT400021424 or PGSC0003DMT400031967

3. 1.3.1.9-RXN
   NAD + Cis-vaccenoyl-ACPs <=> NADH + H+ + a ( 2-trans-11-cis)-octadeca-2,11-dienoyl-[acyl-carrier protein]  (stroma_0)
   Genes: PGSC0003DMT400029759 or PGSC0003DMT400081904

Genes: PGSC0003DMT400021424, PGSC0003DMT400031967, PGSC0003DMT400051951, PGSC0003DMT400029759, PGSC0003DMT400081904